Arg/N-end rule pathway (eukaryotic) in an organism or community that the file does not name
Subsystem of genome3 (anttonalberdi/metadeep), a genome-scale metabolic model of an organism or community that the file does not name. It holds 4 reactions and 1 gene.
The model file names no subsystems; reactions are grouped by the subsystem or pathway that their identifiers have in BiGG, VMH, KEGG or MetaCyc, so a group may be only a fragment of its pathway.

1. methionine aminopeptidase
   an N-terminal-L-methionyl-L-cysteinyl-[protein] + H2O -> an N-terminal L-cysteinyl-[protein] + L-methionine  (cytosol)
   Genes: NODE_627_length_29182_cov_13.139149_23

2. RXN-17881
   an N-terminal L-cysteinyl-[protein] + hydrogen peroxide -> an N-terminal 3-sulfeno-L-alanyl-[protein] + H2O  (cytosol)

3. RXN-17882
   an N-terminal 3-sulfeno-L-alanyl-[protein] + hydrogen peroxide -> an N-terminal 3-sulfino-L-alanyl-[protein] + H2O  (cytosol)

4. RXN-17883
   an N-terminal 3-sulfino-L-alanyl-[protein] + hydrogen peroxide -> an N-terminal 3-sulfo-L-alanyl-[protein] + H2O + H+  (cytosol)